Fatty acid degradation - Bacillus sp. BD59S
KEGG pathway babd00071
Organism: Bacillus sp. BD59S (Prokaryotes > Bacteria > Bacilli > Bacillus)
Projected from a reference pathway through KEGG orthologs, so not all of it need apply to this organism.
Only part of this genome's gene assignments is listed here.
Class: Metabolism > Lipid metabolism

## Reactions
* 3-Oxopalmitoyl-CoA <=> Tetradecanoyl-CoA + Acetyl-CoA. Tetradecanoyl-CoA + Acetyl-CoA <=> CoA + 3-Oxopalmitoyl-CoA (R03991, EC 2.3.1.16). Catalysed by acetyl-CoA acyltransferase: EKQ63_26595.
* 3-Oxotetradecanoyl-CoA <=> Lauroyl-CoA + Acetyl-CoA. Lauroyl-CoA + Acetyl-CoA <=> CoA + 3-Oxotetradecanoyl-CoA (R03858, EC 2.3.1.16). Catalysed by acetyl-CoA acyltransferase: EKQ63_26595.
* 3-Oxododecanoyl-CoA <=> Decanoyl-CoA + Acetyl-CoA. Decanoyl-CoA + Acetyl-CoA <=> CoA + 3-Oxododecanoyl-CoA (R04742, EC 2.3.1.16). Catalysed by acetyl-CoA acyltransferase: EKQ63_26595.
* 3-Oxodecanoyl-CoA <=> Octanoyl-CoA + Acetyl-CoA. Octanoyl-CoA + Acetyl-CoA <=> CoA + 3-Oxodecanoyl-CoA (R03778, EC 2.3.1.16). Catalysed by acetyl-CoA acyltransferase: EKQ63_26595.
* 3-Oxooctanoyl-CoA <=> Hexanoyl-CoA + Acetyl-CoA. Hexanoyl-CoA + Acetyl-CoA <=> CoA + 3-Oxooctanoyl-CoA (R04747, EC 2.3.1.16). Catalysed by acetyl-CoA acyltransferase: EKQ63_26595.
* Hexanoyl-CoA => trans-Hex-2-enoyl-CoA. Hexanoyl-CoA + FAD <=> trans-Hex-2-enoyl-CoA + FADH2 (R04751, EC 1.3.8.1). Catalysed by butyryl-CoA dehydrogenase: acdA (EKQ63_28165).
* 3-Oxohexanoyl-CoA <=> Butanoyl-CoA + Acetyl-CoA. Acetyl-CoA + Butanoyl-CoA <=> CoA + 3-Oxohexanoyl-CoA (R01177, EC 2.3.1.16). Catalysed by acetyl-CoA acyltransferase: EKQ63_26595.
* Butanoyl-CoA => Crotonoyl-CoA. Butanoyl-CoA + FAD <=> FADH2 + Crotonoyl-CoA (R01175, EC 1.3.8.1). Catalysed by butyryl-CoA dehydrogenase: acdA.
* Acetoacetyl-CoA <=> Acetyl-CoA. 2 Acetyl-CoA <=> CoA + Acetoacetyl-CoA (R00238, EC 2.3.1.16). Catalysed by acetyl-CoA acyltransferase: EKQ63_26595.
* Hexadecanoic acid <=> Palmitoyl-CoA. ATP + Hexadecanoic acid + CoA <=> AMP + Palmitoyl-CoA + Diphosphate (R01280, EC 6.2.1.3). Catalysed by long-chain-fatty-acid---CoA ligase: EKQ63_07150.
* Aldehyde <=> Fatty acid. Aldehyde + NAD+ + H2O <=> Fatty acid + NADH + H+ (R00631, EC 1.2.1.3). Catalysed by aldehyde dehydrogenase (NAD+): EKQ63_08110.
* Fatty acid => alpha-Hydroxy fatty acid. [Reduced NADPH---hemoprotein reductase] + Fatty acid + Oxygen <=> alpha-Hydroxy fatty acid + [Oxidized NADPH---hemoprotein reductase] + H2O (R04121, EC 1.14.14.1). Catalysed by cytochrome P450 / NADPH-cytochrome P450 reductase: cypD (EKQ63_16920).

## Modules complete in this genome
* beta-Oxidation, acyl-CoA synthesis (M00086)
* beta-Oxidation (M00087)
